Reactions with no subsystem in Gardnerella vaginalis
Subsystem of 2702.177 (emmamglass/bacterialvaginosis_interactions), a genome-scale metabolic model of Gardnerella vaginalis. It holds 91 reactions and 39 genes.
Gene identifiers with a prefix, such as rpd:RPD_1153, appear to be sequence matches in KEGG and can belong to other species.

1. ATP:adenylylsulfate 3'-phosphotransferase, EC 2.7.1.25
   Adenylylselenate + ATP <=> 3'-Phosphoadenylylselenate + ADP + H+  (cytosol)
   Genes: rpd:RPD_1153 or abq:ABAZ39_06030 or gak:X907_0578 or rpe:RPE_1761 or pmob:HG718_01310

2. Monocarboxylic acid amide amidohydrolase, EC 3.5.1.4
   Monocarboxylic acid amide + H2O <=> Carboxylic acid + NH3  (cytosol)
   Genes: lagg:B0E33_10030

3. O3-Acetyl-L-serine acetate-lyase (adding hydrogen sulfide), EC 2.5.1.47, 2.5.1.49
   H2S2O3 + O-Acetyl-L-serine + trdrd <=> Acetate + Sulfite + L-Cysteine + H+ + trdox  (cytosol)
   Genes: pfla:Pflav_073950 or gva:HMPREF0424_0640 or gvg:HMPREF0421_21031

4. Citrate Oxaloacetate-Lyase (Forming Acetate From The Pro-S Carboxymethyl Group Of Citrate), EC 4.1.3.6
   Citrate <=> Acetate + Oxaloacetate  (cytosol)

5. Hydrogen Sulfide Nadp Oxidoreductase
   3 H2O + NADP + H2S <=> NADPH + 5 H+ + Sulfite  (cytosol)

6. Protein biosynthesis
   0.5 L-Alanine + 0.25 L-Arginine + 0.5 L-Asparagine + 0.5 L-Aspartate + 0.05 L-Cysteine + 0.25 L-Glutamine + 0.5 L-Glutamate + 0.5 Glycine + 0.05 L-Histidine + 0.5 L-Isoleucine + 0.5 L-Leucine + 0.5 L-Lysine + 0.25 L-Methionine + 0.5 L-Phenylalanine + 0.25 L-Proline + 0.5 L-Serine + 0.5 L-Threonine + 0.05 L-Tryptophan + 0.25 L-Tyrosine + 0.5 L-Valine + H2O + 20 ATP => Protein biosynthesis + 20 ADP + 20 Phosphate  (cytosol)

7. Biomass Reaction
   0.4 Protein biosynthesis + 0.15 RNA transcription + 0.05 DNA replication + 0.05 Lipid + 0.2 Cell Wall polymer + 0.2 Cofactor Pool + 20 H2O + 20 ATP => Biomass + 20 ADP + 20 Phosphate  (cytosol)

8. (S)-2-Acetolactate pyruvate-lyase (carboxylating), EC 2.2.1.6
   2-Hydroxyethyl-ThPP + Pyruvate <=> TPP + (2S)-2-hydroxy-2-methyl-3-oxobutanoate  (cytosol)
   Genes: gva:HMPREF0424_1043

9. (S)-2-Aceto-2-hydroxybutanoate pyruvate-lyase (carboxylating), EC 2.2.1.6
   2-Oxobutyrate + 2-Hydroxyethyl-ThPP <=> 2-Aceto-2-hydroxybutanoate + TPP  (cytosol)
   Genes: gva:HMPREF0424_1043

10. 2-Acetolactate pyruvate-lyase (carboxylating), EC 2.2.1.6
   Pyruvate + 2-Hydroxyethyl-ThPP <=> TPP + ALCTT  (cytosol)
   Genes: gva:HMPREF0424_1043

11. Pled, EC 2.7.7.65
   2 GTP <=> cdiGMP + 2 PPi + 2 H+  (cytosol)
   Genes: nam:NAMH_1049 or mpy:Mpsy_1340 or pcay:FRD00_28285 or cpaf:C6V80_04745 or mbu:Mbur_1899 or scl:sce8626 or gba:J421_2715

12. Atp:L-Selenomethione S-Adenosyltransferase, EC 2.5.1.6
   Selenomethionine + H2O + ATP <=> Se-Adenosylselenomethionine + Phosphate + PPi + H+  (cytosol)
   Genes: gva:HMPREF0424_0913

13. precorrin-6Y C5,15-methyltransferase (decarboxylating), EC 2.1.1.132
   Cobalt-precorrin 6B + 2 S-Adenosyl-L-methionine <=> Cobalt-precorrin 8 + CO2 + 2 S-Adenosyl-homocysteine + H+  (cytosol)
   Genes: lmh:LMHCC_1455

14. Cyanoglycoside glucohydrolase, EC 3.2.1.21
   Cyanoglycoside + H2O <=> Cyanohydrin + D-Glucose  (cytosol)
   Genes: now:GBF35_11770

15. B-Galactosidase, EC 3.2.1.108, 3.2.1.23
   D-Glucose + Galactose => LACT + H2O  (cytosol)
   Genes: bbp:BBPR_0482

16. R05617_c
   14 Farnesylfarnesylgeraniol + 37 1-4-Dihydroxy-2-naphthoate <=> 47 2dmmq7 + 27 CO2 + 14 PPi + 135 H+  (cytosol)
   Genes: gva:HMPREF0424_0615

17. ATP:N-acetyl-D-glucosamine 1-phosphotransferase, EC 2.7.1.162
   N-Acetyl-beta-D-glucosamine + ATP <=> 2-acetamido-2-deoxy-1-O-phosphonato-alpha-D-glucopyranose + ADP + H+  (cytosol)
   Genes: mro:MROS_1678

18. N-Acetylmuramoyl-Ala amidohydrolase, EC 3.5.1.28
   N-Acetylmuramoyl-Ala + H2O <=> N-Acetyl-D-muramoate + L-Alanine  (cytosol)
   Genes: lagl:BEN83_03485 or cth:Cthe_0605 or aur:HMPREF9243_1865

19. aminopeptidase (ala-his)
   L-ala-L-his + H2O <=> L-Histidine + L-Alanine  (cytosol)

20. aminopeptidase (ala-gln)
   L-ala-L-gln + H2O <=> L-Alanine + L-Glutamine  (cytosol)

21. aminopeptidase (met-ala)
   L-met-L-ala + H2O <=> L-Alanine + L-Methionine  (cytosol)

22. aminopeptidase (ala-leu)
   L-ala-L-leu + H2O <=> L-Alanine + L-Leucine  (cytosol)

23. biotin carboxylase, EC 6.3.4.14
   ATP + H2CO3 + Holo-[carboxylase] <=> Carboxybiotin-carboxyl-carrier protein + ADP + Phosphate + H+  (cytosol)
   Genes: gva:HMPREF0424_1199

24. CTP:tRNA cytidylyltransferase, EC 2.7.7.72
   tRNA with a 3' cytidine + CTP <=> tRNA with a 3' CC + PPi + H+  (cytosol)
   Genes: chu:CHU_2535

25. ATP:tRNA adenylyltransferase, EC 2.7.7.72
   tRNA with a 3' CC + ATP <=> tRNA with a 3' CCA end + PPi + H+  (cytosol)
   Genes: chu:CHU_2535

26. dTDPglucose 4-epimerase, EC 5.1.3.2
   dTDPglucose <=> dTDP-galactose  (cytosol)
   Genes: gva:HMPREF0424_1119

27. Alpha-Amylase, Amy3, Putative / 1,4-Alpha-D-Glucan Glucanohydrolase, Putative, EC 3.2.1.1
   Starch <=> Dextrin  (cytosol)
   Genes: gva:HMPREF0424_0609 or gva:HMPREF0424_1294

28. Fructokinase, EC 2.7.1.1, 2.7.1.4
   ATP + D-Fructose <=> ADP + H+ + D-fructose-6-phosphate  (cytosol)
   Genes: gva:HMPREF0424_0462

29. tRNA-guanine:queuine tRNA-ribosyltransferase, EC 2.4.2.29
   Base Q + tRNA guanine <=> tRNA queuine + Guanine  (cytosol)
   Genes: gva:HMPREF0424_1343

30. Os03g0599800 protein, EC 5.4.99.30
   UDP-L-arabinofuranose <=> UDP-L-arabinose  (cytosol)
   Genes: gva:HMPREF0424_1179 or lacy:A4V08_23345

31. (E)-Octaprenyl-Diphosphate:Isopentenyl-Diphosphate Octaprenyltranstransferase, EC 2.5.1.-, 2.5.1.84, 2.5.1.85
   Isopentenyldiphosphate + Farnesylfarnesylgeraniol => Solanesyl diphosphate + PPi + H+  (cytosol)

32. OPPSYN-RXN, EC 2.5.1.-
   Isopentenyldiphosphate + Solanesyl diphosphate => PPi + H+ + (2E,6E,10E,14E,18E,22E,26E,30E,34E)-3,7,11,15,19,23,27,31,35,39-decamethyltetraconta-2,6,10,14,18,22,26,30,34,38-decaen-1-yl diphosphate  (cytosol)

33. undecaprenyl-diphosphate synthase
   (2E,6E,10E,14E,18E,22E,26E,30E,34E)-3,7,11,15,19,23,27,31,35,39-decamethyltetraconta-2,6,10,14,18,22,26,30,34,38-decaen-1-yl diphosphate + Isopentenyldiphosphate => PPi + H+ + Bactoprenyl diphosphate  (cytosol)

34. undecaprenyl-diphosphate synthase
   (E,E,E,E,E,E,E,Z,Z) Decaprenyl diphosphate + Isopentenyldiphosphate <=> PPi + H+ + Bactoprenyl diphosphate  (cytosol)

35. Phosphatidylglycerol synthase (n-C16:0), EC 2.7.8.5
   CDP-1,2-dihexadecanoylglycerol + Glycerol-3-phosphate <=> Phosphatidylglycerophosphate dihexadecanoyl + CMP  (cytosol)

36. Lipid composition
   0.005 Phosphatidylglycerophosphate ditetradecanoyl + 0.005 Diglucosyl-1,2 dipalmitoylglycerol + 0.005 Monoglucosyl-1,2 dipalmitoylglycerol + 0.005 Phosphatidylglycerophosphate dihexadecanoyl + 0.005 Phosphatidylglycerol dioctadecanoyl + 0.005 Diglucosyl-1,2 dimyristoylglycerol + 0.005 Monoglucosyl-1,2 dimyristoylglycerol => Lipid  (cytosol)

37. 5',5'''-P-1,P-4-tetraphosphate phosphorylase
   ADP + GTP + H+ <=> H2O + Phosphate + AppppA  (cytosol)

38. acyl-[acyl-carrier-protein] synthetase  (n-C8:0), EC 6.2.1.20, 6.2.1.47
   octanoate + ATP + ACP <=> PPi + AMP + H+ + Octanoyl-ACP  (cytosol)

39. protoporphyrinogen oxidase anaerobic
   ProtoporphyrinogenIX <=> 6 H+ + Protoporphyrin  (cytosol)

40. Protoporphyrinogen oxidase, EC 1.3.3.4
   3 O2 + 6 H+ + ProtoporphyrinogenIX <=> 6 H2O + Protoporphyrin  (cytosol)

41. Nicotinate Nucleotide Pyrophosphate Phosphoribosyltransferase Carboxylating
   3 Quinolinate + H+ + 5 PRPP => 6 PPi + 13 CO + 3 Nicotinate ribonucleotide  (cytosol)

42. CDP-Diacylglycerol pyrophostatase (n-C14:0), EC 3.6.1.26
   CDP-1,2-ditetradecanoylglycerol + H2O <=> CMP + H+ + 1,2-ditetradecanoyl-sn-glycerol 3-phosphate  (cytosol)

43. myristoyl-1-acylglycerol-3-phosphate O-acyltransferase, EC 2.3.1.51
   Myristoyl-CoA + 1-tetradecanoyl-sn-glycerol 3-phosphate + H+ <=> 1,2-ditetradecanoyl-sn-glycerol 3-phosphate + CoA  (cytosol)

44. diacylglycerol kinase (n-C14:0), EC 2.7.1.107
   ATP + 1,2-Diacyl-sn-glycerol ditetradecanoyl <=> ADP + 1,2-ditetradecanoyl-sn-glycerol 3-phosphate  (cytosol)

45. Decaprenyl diphosphate synthase
   7 Isopentenyldiphosphate + Farnesyldiphosphate <=> 7 PPi + 7 H+ + (E,E,E,E,E,E,E,Z,Z) Decaprenyl diphosphate  (cytosol)

46. fatty-acid--CoA ligase (n-C24:0), peroxisomal
   tetracosanoate + ATP + CoA => Lignoceroyl-CoA + PPi + AMP + H+  (cytosol)

47. fatty acid oxidation (tetradecansoyl-CoA), peroxisomal
   3 H2O + 3 NAD + 3 O2 + 3 CoA + Lignoceroyl-CoA <=> 3 NADH + 3 Acetyl-CoA + 3 H2O2 + 3 H+ + strcoa  (cytosol)

48. Fatty acid oxidation (double bond on odd num. carbon), peroxisomal
   Tetradecenoyl-CoA + 6 H2O + 6 NAD + 5 O2 + 6 CoA <=> 6 NADH + 7 Acetyl-CoA + 5 H2O2 + 7 H+  (cytosol)

49. Threonine dehydrogenase
   Acetyl-CoA + Glycine + H2 => CoA + L-Threonine  (cytosol)

50. Cofactor Pool
   0.005 ABEE + 0.005 BIOT + 0.005 PAN + 0.005 Pyridoxol + 0.005 Folate + 0.005 Nicotinamide + 0.005 Riboflavin + 0.005 Thiamin + 0.005 Co2+ + 0.005 Mn2+ + 0.005 Mg + 0.005 Na+ + 0.005 Ca2+ + 0.005 Fe2+ + 0.005 K+ + 0.005 Cl- + 0.005 Acetyl-CoA + 0.0005 CoA + 0.0005 FAD + 0.005 NAD + 0.005 NADH + 0.005 NADP + 0.005 NADPH + 0.005 ATP + 0.005 ADP + 0.5 Phosphate + 0.005 PPi + 0.005 GTP + 0.005 GDP => Cofactor Pool  (cytosol)

51. stearoyl-1-acylglycerol-3-phosphate O-acyltransferase, EC 2.3.1.51
   strcoa + 1-octadecanoyl-sn-glycerol 3-phosphate + H+ <=> 1,2-dioctadecanoyl-sn-glycerol 3-phosphate + CoA  (cytosol)

52. cardiolipin hydrolase (periplasm, n-C18:0)
   cardiolipin tetraoctadecanoyl + H2O <=> 1,2-dioctadecanoyl-sn-glycerol 3-phosphate + Phosphatidylglycerol dioctadecanoyl  (cytosol)

53. cardiolipin synthase (periplasmic, n-C18:0)
   2 Phosphatidylglycerol dioctadecanoyl <=> cardiolipin tetraoctadecanoyl + Glycerol  (cytosol)

54. Aldehyde Dehydrogenase [Nad(P)+], EC 1.2.1.5
   NADPH + octanoate => alpha-Tolualdehyde + H2O + NADP + 6 H+  (cytosol)

55. NAD kinase (dTTP), EC 2.7.1.23
   TTP + NAD <=> NADP + H+ + dTDP  (cytosol)

56. Glycerol-3-Phosphate: Acyl-Coa Acyltransferase (16:0), EC 2.3.1.15
   H+ + Glycerol-3-phosphate + Palmitoyl-CoA <=> 1-hexadecanoyl-sn-glycerol 3-phosphate + CoA  (cytosol)

57. palmitoyl-1-acylglycerol-3-phosphate O-acyltransferase, EC 2.3.1.51
   Palmitoyl-CoA + 1-hexadecanoyl-sn-glycerol 3-phosphate <=> CoA + 1,2-dihexadecanoyl-sn-glycerol 3-phosphate  (cytosol)

58. CDP-Diacylglycerol pyrophostatase (n-C16:0), EC 3.6.1.26
   CDP-1,2-dihexadecanoylglycerol + H2O <=> 1,2-dihexadecanoyl-sn-glycerol 3-phosphate + CMP + H+  (cytosol)

59. diacylglycerol kinase (n-C16:0), EC 2.7.1.107
   1,2-Diacyl-sn-glycerol dihexadecanoyl + ATP <=> ADP + 1,2-dihexadecanoyl-sn-glycerol 3-phosphate  (cytosol)

60. Pyridoxal 5'-Phosphate Synthase (Glutamine Hydrolyzing), EC 4.3.3.6
   NH3 + ribose-5-phosphate + Glyceraldehyde3-phosphate => Pyridoxal phosphate + 4 H2O + Phosphate + H+  (cytosol)

61. UTP:D-fructose-6-phosphate 1-phosphotransferase, EC 2.7.1.11
   UTP + 6-O-phosphonato-beta-D-fructofuranose <=> UDP + H+ + 1,6-di-O-phosphonato-beta-D-fructofuranose  (cytosol)

62. CTP:D-fructose-6-phosphate 1-phosphotransferase, EC 2.7.1.11
   CTP + 6-O-phosphonato-beta-D-fructofuranose <=> 1,6-di-O-phosphonato-beta-D-fructofuranose + H+ + CDP  (cytosol)

63. Myristicoyl-CoA desaturase (n-C14:0CoA -> n-C14:1CoA)
   NADPH + O2 + 2 H+ + Myristoyl-CoA <=> 2 H2O + NADP + Tetradecenoyl-CoA  (cytosol)

64. DNA replication
   dATP + 0.5 dCTP + TTP + 0.5 dGTP + 4 ATP + H2O => DNA replication + 4 ADP + 4 Phosphate + PPi  (cytosol)

65. R08125, EC 3.5.-.-
   H2O + Fructoselysine 6-phosphate <=> L-Lysine + 6-O-phosphonato-alpha-D-glucopyranose  (cytosol)

66. Glucose 6-Phosphate Dehydrogenase (G6P-A), EC 1.1.1.49
   NADP + 6-O-phosphonato-alpha-D-glucopyranose <=> NADPH + H+ + 6-phospho-D-glucono-1-5-lactone  (cytosol)
   Genes: gva:HMPREF0424_0185

67. myristoyl-UDP-glucosyltransferase (monoglucosyl)
   1,2-Diacyl-sn-glycerol ditetradecanoyl + UDP-glucose <=> UDP + Monoglucosyl-1,2 dimyristoylglycerol  (cytosol)

68. myristoyl-UDP-glucosyltransferase (diglucosyl)
   Monoglucosyl-1,2 dimyristoylglycerol + UDP-glucose <=> Diglucosyl-1,2 dimyristoylglycerol + UDP  (cytosol)

69. Sodium Pump, EC 3.6.3.9, 7.2.2.l
   H2O [extracellular] + ATP [cytosol] + 2 K+ [extracellular] + 3 Na+ [extracellular] <=> 2 K+ [cytosol] + ADP [cytosol] + Phosphate [cytosol] + H+ [cytosol] + 3 Na+ [cytosol]

70. Biotin synthase
   Dethiobiotin + H2O + ATP + 2 NAD + H2S => 2 NADH + PPi + AMP + 3 H+ + BIOT  (cytosol)

71. acyl carrier protein synthase, mitochondrial
   H2O + CoA => Adenosine 3-5-bisphosphate + 2 H+ + Phosphopantetheine  (cytosol)

72. 3'(2'),5'-BISPHOSPHATE-NUCLEOTIDASE-RXN, EC 3.1.3.7
   Adenosine 3-5-bisphosphate + H2O => Phosphate + AMP  (cytosol)
   Genes: kst:KSMBR1_2007 or dal:Dalk_2742 or gva:HMPREF0424_0442

73. Hydrogen selenide:NADP+ oxidoreductase, EC 1.8.1.2
   3 H2O + 3 NADPH + Selenide <=> 3 NADP + 10 H+ + Selenite  (cytosol)

74. Hydrogen-sulfide:ferredoxin oxidoreductase, EC 1.8.7.1
   3 H2O + Selenide + 6 Oxidizedferredoxin <=> 7 H+ + Selenite + 6 Reducedferredoxin  (cytosol)

75. UDP-N-acetylmuramate:L-alanyl-gamma-D-glutamyl-meso-diaminopimelate-D-alanine ligase
   ATP + UDP-MurNAc + L-alanine-D-glutamate-meso-2,6-diaminoheptanedioate-D-alanine <=> ADP + Phosphate + H+ + UDP-N-acetylmuramoyl-L-alanyl-D-gamma-glutamyl-meso-2,6-diaminopimelate-D-alanine  (cytosol)

76. UDP-N-acetylmuramoyl-L-alanyl-D-gamma-glutamyl-meso-2,6-diaminopimelate-D-alanine L,D-carboxypeptidase
   UDP-N-acetylmuramoyl-L-alanyl-D-gamma-glutamyl-meso-2,6-diaminopimelate-D-alanine + H2O <=> D-Alanine + UDP-N-acetylmuramoyl-L-alanyl-D-gamma-glutamyl-meso-2-6-diaminopimelate  (cytosol)

77. Ornithine Ketoacid Aminotransferase, EC 2.6.1.13
   Glyoxalate + Ornithine <=> Glycine + L-Glutamate5-semialdehyde  (cytosol)

78. Teichoic acid biosynthesis
   N-Acetyl-beta-D-mannosaminyl-1,4-N-acetyl-D- glucosaminyldiphosphoundecaprenol + CDPglycerol => CMP + Teichoic acid  (cytosol)

79. Gram positive cell wall biosynthesis
   0.05 Teichoic acid + 1.5 generic peptidoglycan (mass) => Cell Wall polymer  (cytosol)

80. myristoyl-glycerol-3-phosphate O-acyltransferase, EC 2.3.1.15
   Glycerol-3-phosphate + Myristoyl-CoA <=> CoA + 1-tetradecanoyl-sn-glycerol 3-phosphate  (cytosol)

81. aminopeptidase (pro-gly), EC 3.4.11.2
   L-Prolinylglycine + H2O => Glycine + 2 H+ + L-Proline  (cytosol)

82. Peptidoglycan synthesis
   Undecaprenyl-diphospho-N-acetylmuramoyl-(N-acetylglucosamine)-L-alanyl-gamma-D-glutamyl-L-lysyl-D-alanyl-D-alanine + Undecaprenyl-diphospho-N-acetylmuramoyl--N-acetylglucosamine-L-ala-D-glu-meso-2-6-diaminopimeloyl-D-ala-D-ala + 4 ATP + H2O => generic peptidoglycan (mass) + Bactoprenyl diphosphate + 0.5 D-Alanine + 4 ADP + 4 Phosphate  (cytosol)

83. RNA transcription
   0.5 CTP + 0.5 UTP + 2 ATP + 0.5 GTP + H2O => RNA transcription + 2 ADP + 2 Phosphate + PPi  (cytosol)

84. Phosphatidylglycerol synthase (n-C14:0), EC 2.7.8.5
   Glycerol-3-phosphate + CDP-1,2-ditetradecanoylglycerol <=> CMP + Phosphatidylglycerophosphate ditetradecanoyl  (cytosol)

85. palmitoyl-UDP-glucosyltransferase (monoglucosyl)
   UDP-glucose + 1,2-Diacyl-sn-glycerol dihexadecanoyl <=> UDP + Monoglucosyl-1,2 dipalmitoylglycerol  (cytosol)

86. palmitoyl-UDP-glucosyltransferase (diglucosyl)
   UDP-glucose + Monoglucosyl-1,2 dipalmitoylglycerol <=> UDP + Diglucosyl-1,2 dipalmitoylglycerol  (cytosol)

87. rxn40643_c, EC 1.14.14.47
   4 O2 + 2 L-Arginine + 4 H+ + 3 Reduced-flavodoxins <=> 4 H2O + 2 Citrulline + 2 NO + 3 Oxidized-flavodoxins  (cytosol)

88. indolepyruvate ferredoxin oxidoreductase (phenylpyvurate)
   2 ferredoxin (oxidized) 2[4Fe-4S] + CoA + Phenylpyruvate <=> 2 ferredoxin (reduced) 2[4Fe-4S] + CO2 + H+ + Phenylacetyl-CoA  (cytosol)

89. nitrogenase
   N2 + 32 H2O + 32 ATP + 8 ferredoxin (reduced) 2[4Fe-4S] <=> H2 + 32 ADP + 32 Phosphate + 2 NH3 + 22 H+ + 8 ferredoxin (oxidized) 2[4Fe-4S]  (cytosol)

90. rxn41598_c, EC 1.18.6.2
   40 H2O + 40 ATP + N2 + 12 Reduced-ferredoxins <=> 40 ADP + 40 Phosphate + 2 NH3 + 26 H+ + 3 H2 + 12 Oxidized-ferredoxins  (cytosol)

91. rxn41785_c, EC 1.17.1.11
   2 Oxidized-ferredoxins + NAD + 2 Formate <=> 2 Reduced-ferredoxins + NADH + 2 CO2 + H+  (cytosol)